Model Exported from COBRA Toolbox (hongzhonglu/yeast_GEM_multi_omics_analysis): Histidine metabolism
Organism: Saccharomyces cerevisiae S288C
11 reactions and 8 genes.

1. ATP phosphoribosyltransferase
   ATP + PRPP → 5-phosphoribosyl-ATP + diphosphate  (cytoplasm)
   Genes: HIS1

2. phosphoribosyl-ATP pyrophosphatase
   5-phosphoribosyl-ATP + H2O → 1-(5-phosphoribosyl)-5'-AMP + diphosphate + H+  (cytoplasm)
   Genes: HIS4

3. phosphoribosyl-AMP cyclohydrolase
   1-(5-phosphoribosyl)-5'-AMP + H2O → 1-(5-phospho-D-ribosyl)-5-[(5-phospho-D-ribosylamino)methylideneamino]imidazole-4-carboxamide  (cytoplasm)
   Genes: HIS4

4. 1-(5-phosphoribosyl)-5-[(5-phosphoribosylamino)methylideneamino)imidazole-4-carboxamide isomerase
   1-(5-phospho-D-ribosyl)-5-[(5-phospho-D-ribosylamino)methylideneamino]imidazole-4-carboxamide → 5-[(5-phospho-1-deoxy-D-ribulos-1-ylamino)methylideneamino]-1-(5-phospho-D-ribosyl)imidazole-4-carboxamide  (cytoplasm)
   Genes: HIS6

5. Imidazole-glycerol-3-phosphate synthase
   5-[(5-phospho-1-deoxy-D-ribulos-1-ylamino)methylideneamino]-1-(5-phospho-D-ribosyl)imidazole-4-carboxamide + L-glutamine → AICAR + D-erythro-1-(imidazol-4-yl)glycerol 3-phosphate + H+ + L-glutamate  (cytoplasm)
   Genes: HIS7

6. imidazoleglycerol-phosphate dehydratase
   D-erythro-1-(imidazol-4-yl)glycerol 3-phosphate → 3-(imidazol-4-yl)-2-oxopropyl dihydrogen phosphate + H2O  (cytoplasm)
   Genes: HIS3

7. histidinol-phosphate transaminase
   3-(imidazol-4-yl)-2-oxopropyl dihydrogen phosphate + L-glutamate → 2-oxoglutarate + L-histidinol phosphate  (cytoplasm)
   Genes: HIS5

8. histidinol-phosphatase
   H2O + L-histidinol phosphate → L-histidinol + phosphate  (cytoplasm)
   Genes: HIS2

9. histidinol dehydrogenase
   H2O + L-histidinol + 2 NAD → 3 H+ + L-histidine + 2 NADH  (cytoplasm)
   Genes: HIS4

10. hnRNP arginine N-methyltransferase
   L-histidine + S-adenosyl-L-methionine → H+ + N(pros)-methyl-L-histidine + S-adenosyl-L-homocysteine  (cytoplasm)
   Genes: HMT1
   Note: MetaNetX ID curated (PR #220)

11. raffinose invertase
   H2O + raffinose → D-fructose + melibiose  (cytoplasm)
   Note: model.S(612,2007) curated (PR #222)